A KEGG organism pathway
Organism: Sphingopyxis terrae subsp. terrae (Prokaryotes > Bacteria > Alphaproteobacteria > Sphingopyxis)
Derived from the reference map by orthology, which does not show that the pathway is active here.

[Reaction sequence 1]
1. Acetyl-[acyl-carrier protein] + Malonyl-[acyl-carrier protein] => Acetoacetyl-[acp]. Acetyl-[acyl-carrier protein] + Malonyl-[acyl-carrier protein] <=> Acetoacetyl-[acp] + CO2 + Acyl-carrier protein (R04355, EC 2.3.1.179). Catalysed by 3-oxoacyl-[acyl-carrier-protein] synthase II: AOA14_00090.
2. Acetoacetyl-[acp] => (3R)-3-Hydroxybutanoyl-[acyl-carrier protein]. (3R)-3-Hydroxybutanoyl-[acyl-carrier protein] + NADP+ <=> Acetoacetyl-[acp] + NADPH + H+ (R04533, EC 1.1.1.100). Catalysed by 3-oxoacyl-[acyl-carrier protein] reductase: AOA14_01255, AOA14_02005, AOA14_02700, AOA14_03210, AOA14_04355, AOA14_05340, AOA14_11275, AOA14_13660, AOA14_16185.
3. (3R)-3-Hydroxybutanoyl-[acyl-carrier protein] => But-2-enoyl-[acyl-carrier protein]. (3R)-3-Hydroxybutanoyl-[acyl-carrier protein] <=> But-2-enoyl-[acyl-carrier protein] + H2O (R04428, EC 4.2.1.59). Catalysed by 3-hydroxyacyl-[acyl-carrier-protein] dehydratase: AOA14_02085.
4. But-2-enoyl-[acyl-carrier protein] => Butyryl-[acp]. Butyryl-[acp] + NAD+ <=> But-2-enoyl-[acyl-carrier protein] + NADH + H+ (R04429, EC 1.3.1.9). Catalysed by enoyl-[acyl-carrier protein] reductase I: AOA14_12330; enoyl-[acyl-carrier protein] reductase II: AOA14_01395. Alternatively: Butyryl-[acp] + NADP+ <=> But-2-enoyl-[acyl-carrier protein] + NADPH + H+ (R04430, EC 1.3.1.10). Catalysed by enoyl-[acyl-carrier protein] reductase I: AOA14_12330.
5. Butyryl-[acp] + Malonyl-[acyl-carrier protein] => 3-Oxohexanoyl-[acp]. Butyryl-[acp] + Malonyl-[acyl-carrier protein] <=> 3-Oxohexanoyl-[acp] + CO2 + Acyl-carrier protein (R04952, EC 2.3.1.179). Catalysed by 3-oxoacyl-[acyl-carrier-protein] synthase II: AOA14_00090.
6. 3-Oxohexanoyl-[acp] => (3R)-3-Hydroxyhexanoyl-[acyl-carrier protein]. (3R)-3-Hydroxyhexanoyl-[acyl-carrier protein] + NADP+ <=> 3-Oxohexanoyl-[acp] + NADPH + H+ (R04953, EC 1.1.1.100). Catalysed by 3-oxoacyl-[acyl-carrier protein] reductase: AOA14_01255, AOA14_02005, AOA14_02700, AOA14_03210, AOA14_04355, AOA14_05340, AOA14_11275, AOA14_13660, AOA14_16185.
7. (3R)-3-Hydroxyhexanoyl-[acyl-carrier protein] => trans-Hex-2-enoyl-[acp]. (3R)-3-Hydroxyhexanoyl-[acyl-carrier protein] <=> trans-Hex-2-enoyl-[acp] + H2O (R04954, EC 4.2.1.59). Catalysed by 3-hydroxyacyl-[acyl-carrier-protein] dehydratase: AOA14_02085.
8. trans-Hex-2-enoyl-[acp] => Hexanoyl-[acp]. Hexanoyl-[acp] + NAD+ <=> trans-Hex-2-enoyl-[acp] + NADH + H+ (R04955, EC 1.3.1.9). Catalysed by enoyl-[acyl-carrier protein] reductase I: AOA14_12330; enoyl-[acyl-carrier protein] reductase II: AOA14_01395. Alternatively: Hexanoyl-[acp] + NADP+ <=> trans-Hex-2-enoyl-[acp] + NADPH + H+ (R04956, EC 1.3.1.10). Catalysed by enoyl-[acyl-carrier protein] reductase I: AOA14_12330.
9. Hexanoyl-[acp] + Malonyl-[acyl-carrier protein] => 3-Oxooctanoyl-[acp]. Hexanoyl-[acp] + Malonyl-[acyl-carrier protein] <=> 3-Oxooctanoyl-[acp] + CO2 + Acyl-carrier protein (R04957, EC 2.3.1.179). Catalysed by 3-oxoacyl-[acyl-carrier-protein] synthase II: AOA14_00090.
10. 3-Oxooctanoyl-[acp] => (3R)-3-Hydroxyoctanoyl-[acyl-carrier protein]. (3R)-3-Hydroxyoctanoyl-[acyl-carrier protein] + NADP+ <=> 3-Oxooctanoyl-[acp] + NADPH + H+ (R04536, EC 1.1.1.100). Catalysed by 3-oxoacyl-[acyl-carrier protein] reductase: AOA14_01255, AOA14_02005, AOA14_02700, AOA14_03210, AOA14_04355, AOA14_05340, AOA14_11275, AOA14_13660, AOA14_16185.
11. (3R)-3-Hydroxyoctanoyl-[acyl-carrier protein] => trans-Oct-2-enoyl-[acp]. (3R)-3-Hydroxyoctanoyl-[acyl-carrier protein] <=> trans-Oct-2-enoyl-[acp] + H2O (R04537, EC 4.2.1.59). Catalysed by 3-hydroxyacyl-[acyl-carrier-protein] dehydratase: AOA14_02085.
12. trans-Oct-2-enoyl-[acp] => Octanoyl-[acp]. Octanoyl-[acp] + NAD+ <=> trans-Oct-2-enoyl-[acp] + NADH + H+ (R04958, EC 1.3.1.9). Catalysed by enoyl-[acyl-carrier protein] reductase I: AOA14_12330; enoyl-[acyl-carrier protein] reductase II: AOA14_01395. Alternatively: Octanoyl-[acp] + NADP+ <=> trans-Oct-2-enoyl-[acp] + NADPH + H+ (R04959, EC 1.3.1.10). Catalysed by enoyl-[acyl-carrier protein] reductase I: AOA14_12330.
13. Octanoyl-[acp] + Malonyl-[acyl-carrier protein] => 3-Oxodecanoyl-[acp]. Octanoyl-[acp] + Malonyl-[acyl-carrier protein] <=> 3-Oxodecanoyl-[acp] + CO2 + Acyl-carrier protein (R04960, EC 2.3.1.179). Catalysed by 3-oxoacyl-[acyl-carrier-protein] synthase II: AOA14_00090.
14. 3-Oxodecanoyl-[acp] => (3R)-3-Hydroxydecanoyl-[acyl-carrier protein]. (3R)-3-Hydroxydecanoyl-[acyl-carrier protein] + NADP+ <=> 3-Oxodecanoyl-[acp] + NADPH (R04534, EC 1.1.1.100). Catalysed by 3-oxoacyl-[acyl-carrier protein] reductase: AOA14_01255, AOA14_02005, AOA14_02700, AOA14_03210, AOA14_04355, AOA14_05340, AOA14_11275, AOA14_13660, AOA14_16185.
15. (3R)-3-Hydroxydecanoyl-[acyl-carrier protein] => trans-Dec-2-enoyl-[acp]. (3R)-3-Hydroxydecanoyl-[acyl-carrier protein] <=> trans-Dec-2-enoyl-[acp] + H2O (R04535, EC 4.2.1.59). Catalysed by 3-hydroxyacyl-[acyl-carrier-protein] dehydratase: AOA14_02085.
16. trans-Dec-2-enoyl-[acp] => Decanoyl-[acp]. Decanoyl-[acp] + NAD+ <=> trans-Dec-2-enoyl-[acp] + NADH + H+ (R04961, EC 1.3.1.9). Catalysed by enoyl-[acyl-carrier protein] reductase I: AOA14_12330; enoyl-[acyl-carrier protein] reductase II: AOA14_01395. Alternatively: Decanoyl-[acp] + NADP+ <=> trans-Dec-2-enoyl-[acp] + NADPH + H+ (R04962, EC 1.3.1.10). Catalysed by enoyl-[acyl-carrier protein] reductase I: AOA14_12330.
17. Decanoyl-[acp] + Malonyl-[acyl-carrier protein] => 3-Oxododecanoyl-[acp]. Decanoyl-[acp] + Malonyl-[acyl-carrier protein] <=> 3-Oxododecanoyl-[acp] + CO2 + Acyl-carrier protein (R04963, EC 2.3.1.179). Catalysed by 3-oxoacyl-[acyl-carrier-protein] synthase II: AOA14_00090.
18. 3-Oxododecanoyl-[acp] => (3R)-3-Hydroxydodecanoyl-[acyl-carrier protein]. (3R)-3-Hydroxydodecanoyl-[acyl-carrier protein] + NADP+ <=> 3-Oxododecanoyl-[acp] + NADPH + H+ (R04964, EC 1.1.1.100). Catalysed by 3-oxoacyl-[acyl-carrier protein] reductase: AOA14_01255, AOA14_02005, AOA14_02700, AOA14_03210, AOA14_04355, AOA14_05340, AOA14_11275, AOA14_13660, AOA14_16185.
19. (3R)-3-Hydroxydodecanoyl-[acyl-carrier protein] => trans-Dodec-2-enoyl-[acp]. (3R)-3-Hydroxydodecanoyl-[acyl-carrier protein] <=> trans-Dodec-2-enoyl-[acp] + H2O (R04965, EC 4.2.1.59). Catalysed by 3-hydroxyacyl-[acyl-carrier-protein] dehydratase: AOA14_02085.
20. trans-Dodec-2-enoyl-[acp] => Dodecanoyl-[acyl-carrier protein]. Dodecanoyl-[acyl-carrier protein] + NAD+ <=> trans-Dodec-2-enoyl-[acp] + NADH + H+ (R04724, EC 1.3.1.9). Catalysed by enoyl-[acyl-carrier protein] reductase I: AOA14_12330; enoyl-[acyl-carrier protein] reductase II: AOA14_01395. Alternatively: Dodecanoyl-[acyl-carrier protein] + NADP+ <=> trans-Dodec-2-enoyl-[acp] + NADPH + H+ (R04725, EC 1.3.1.10). Catalysed by enoyl-[acyl-carrier protein] reductase I: AOA14_12330.
21. Dodecanoyl-[acyl-carrier protein] + Malonyl-[acyl-carrier protein] => 3-Oxotetradecanoyl-[acp]. Dodecanoyl-[acyl-carrier protein] + Malonyl-[acyl-carrier protein] <=> 3-Oxotetradecanoyl-[acp] + CO2 + Acyl-carrier protein (R04726, EC 2.3.1.179). Catalysed by 3-oxoacyl-[acyl-carrier-protein] synthase II: AOA14_00090.
22. 3-Oxotetradecanoyl-[acp] => (3R)-3-Hydroxytetradecanoyl-[acyl-carrier protein]. (3R)-3-Hydroxytetradecanoyl-[acyl-carrier protein] + NADP+ <=> 3-Oxotetradecanoyl-[acp] + NADPH + H+ (R04566, EC 1.1.1.100). Catalysed by 3-oxoacyl-[acyl-carrier protein] reductase: AOA14_01255, AOA14_02005, AOA14_02700, AOA14_03210, AOA14_04355, AOA14_05340, AOA14_11275, AOA14_13660, AOA14_16185.
23. (3R)-3-Hydroxytetradecanoyl-[acyl-carrier protein] => trans-Tetradec-2-enoyl-[acp]. (3R)-3-Hydroxytetradecanoyl-[acyl-carrier protein] <=> trans-Tetradec-2-enoyl-[acp] + H2O (R04568, EC 4.2.1.59). Catalysed by 3-hydroxyacyl-[acyl-carrier-protein] dehydratase: AOA14_02085.
24. trans-Tetradec-2-enoyl-[acp] => Tetradecanoyl-[acp]. Tetradecanoyl-[acp] + NAD+ <=> trans-Tetradec-2-enoyl-[acp] + NADH + H+ (R04966, EC 1.3.1.9). Catalysed by enoyl-[acyl-carrier protein] reductase I: AOA14_12330; enoyl-[acyl-carrier protein] reductase II: AOA14_01395. Alternatively: Tetradecanoyl-[acp] + NADP+ <=> trans-Tetradec-2-enoyl-[acp] + NADPH + H+ (R04967, EC 1.3.1.10). Catalysed by enoyl-[acyl-carrier protein] reductase I: AOA14_12330.
25. Tetradecanoyl-[acp] + Malonyl-[acyl-carrier protein] => 3-Oxohexadecanoyl-[acp]. Tetradecanoyl-[acp] + Malonyl-[acyl-carrier protein] <=> 3-Oxohexadecanoyl-[acp] + CO2 + Acyl-carrier protein (R04968, EC 2.3.1.179). Catalysed by 3-oxoacyl-[acyl-carrier-protein] synthase II: AOA14_00090.
26. 3-Oxohexadecanoyl-[acp] => (3R)-3-Hydroxypalmitoyl-[acyl-carrier protein]. (3R)-3-Hydroxypalmitoyl-[acyl-carrier protein] + NADP+ <=> 3-Oxohexadecanoyl-[acp] + NADPH + H+ (R04543, EC 1.1.1.100). Catalysed by 3-oxoacyl-[acyl-carrier protein] reductase: AOA14_01255, AOA14_02005, AOA14_02700, AOA14_03210, AOA14_04355, AOA14_05340, AOA14_11275, AOA14_13660, AOA14_16185.
27. (3R)-3-Hydroxypalmitoyl-[acyl-carrier protein] => trans-Hexadec-2-enoyl-[acp]. (3R)-3-Hydroxypalmitoyl-[acyl-carrier protein] <=> trans-Hexadec-2-enoyl-[acp] + H2O (R04544, EC 4.2.1.59). Catalysed by 3-hydroxyacyl-[acyl-carrier-protein] dehydratase: AOA14_02085.
28. trans-Hexadec-2-enoyl-[acp] => Hexadecanoyl-[acp]. Hexadecanoyl-[acp] + NAD+ <=> trans-Hexadec-2-enoyl-[acp] + NADH + H+ (R04969, EC 1.3.1.9). Catalysed by enoyl-[acyl-carrier protein] reductase I: AOA14_12330; enoyl-[acyl-carrier protein] reductase II: AOA14_01395. Alternatively: Hexadecanoyl-[acp] + NADP+ <=> trans-Hexadec-2-enoyl-[acp] + NADPH + H+ (R04970, EC 1.3.1.10). Catalysed by enoyl-[acyl-carrier protein] reductase I: AOA14_12330.

[Reaction sequence 2]
1. Palmitoyl-CoA => trans-Hexadec-2-enoyl-CoA. Palmitoyl-CoA + FAD <=> trans-Hexadec-2-enoyl-CoA + FADH2 (R01279, EC 1.3.8.7). Catalysed by acyl-CoA dehydrogenase: AOA14_03615, AOA14_04375, AOA14_04975, AOA14_09030, AOA14_09855, AOA14_10625, AOA14_13670, AOA14_13680, AOA14_14450, AOA14_14830.
2. trans-Hexadec-2-enoyl-CoA <=> (S)-3-Hydroxyhexadecanoyl-CoA. (S)-3-Hydroxyhexadecanoyl-CoA <=> trans-Hexadec-2-enoyl-CoA + H2O (R04738, EC 4.2.1.17). Catalysed by enoyl-CoA hydratase: AOA14_09810.
3. (S)-3-Hydroxyhexadecanoyl-CoA <=> 3-Oxopalmitoyl-CoA. (S)-3-Hydroxyhexadecanoyl-CoA + NAD+ <=> 3-Oxopalmitoyl-CoA + NADH + H+ (R04737, EC 1.1.1.35). Catalysed by 3-hydroxyacyl-CoA dehydrogenase: AOA14_09825.
4. 3-Oxopalmitoyl-CoA <=> Tetradecanoyl-CoA + Acetyl-CoA. Tetradecanoyl-CoA + Acetyl-CoA <=> CoA + 3-Oxopalmitoyl-CoA (R03991, EC 2.3.1.16). Catalysed by acetyl-CoA acyltransferase: AOA14_03410, AOA14_09035.
5. Tetradecanoyl-CoA => trans-Tetradec-2-enoyl-CoA. Tetradecanoyl-CoA + FAD <=> trans-Tetradec-2-enoyl-CoA + FADH2 (R03990, EC 1.3.8.7). Catalysed by acyl-CoA dehydrogenase: AOA14_03615, AOA14_04375, AOA14_04975, AOA14_09030, AOA14_09855, AOA14_10625, AOA14_13670, AOA14_13680, AOA14_14450, AOA14_14830.
6. trans-Tetradec-2-enoyl-CoA <=> (S)-3-Hydroxytetradecanoyl-CoA. (S)-3-Hydroxytetradecanoyl-CoA <=> trans-Tetradec-2-enoyl-CoA + H2O (R04740, EC 4.2.1.17). Catalysed by enoyl-CoA hydratase: AOA14_09810.
7. (S)-3-Hydroxytetradecanoyl-CoA <=> 3-Oxotetradecanoyl-CoA. (S)-3-Hydroxytetradecanoyl-CoA + NAD+ <=> 3-Oxotetradecanoyl-CoA + NADH (R04739, EC 1.1.1.35). Catalysed by 3-hydroxyacyl-CoA dehydrogenase: AOA14_09825.
8. 3-Oxotetradecanoyl-CoA <=> Lauroyl-CoA + Acetyl-CoA. Lauroyl-CoA + Acetyl-CoA <=> CoA + 3-Oxotetradecanoyl-CoA (R03858, EC 2.3.1.16). Catalysed by acetyl-CoA acyltransferase: AOA14_03410, AOA14_09035.
9. Lauroyl-CoA => 2-trans-Dodecenoyl-CoA. Lauroyl-CoA + FAD <=> 2-trans-Dodecenoyl-CoA + FADH2 (R03857, EC 1.3.8.7). Catalysed by acyl-CoA dehydrogenase: AOA14_03615, AOA14_04375, AOA14_04975, AOA14_09030, AOA14_09855, AOA14_10625, AOA14_13670, AOA14_13680, AOA14_14450, AOA14_14830.
10. 2-trans-Dodecenoyl-CoA <=> (S)-3-Hydroxydodecanoyl-CoA. (S)-3-Hydroxydodecanoyl-CoA <=> 2-trans-Dodecenoyl-CoA + H2O (R04170, EC 4.2.1.17). Catalysed by enoyl-CoA hydratase: AOA14_09810.
11. (S)-3-Hydroxydodecanoyl-CoA <=> 3-Oxododecanoyl-CoA. (S)-3-Hydroxydodecanoyl-CoA + NAD+ <=> 3-Oxododecanoyl-CoA + NADH + H+ (R04741, EC 1.1.1.35). Catalysed by 3-hydroxyacyl-CoA dehydrogenase: AOA14_09825.
12. 3-Oxododecanoyl-CoA <=> Decanoyl-CoA + Acetyl-CoA. Decanoyl-CoA + Acetyl-CoA <=> CoA + 3-Oxododecanoyl-CoA (R04742, EC 2.3.1.16). Catalysed by acetyl-CoA acyltransferase: AOA14_03410, AOA14_09035.
13. Decanoyl-CoA => trans-Dec-2-enoyl-CoA. Decanoyl-CoA + FAD <=> trans-Dec-2-enoyl-CoA + FADH2 (R04754, EC 1.3.8.7). Catalysed by acyl-CoA dehydrogenase: AOA14_03615, AOA14_04375, AOA14_04975, AOA14_09030, AOA14_09855, AOA14_10625, AOA14_13670, AOA14_13680, AOA14_14450, AOA14_14830.
14. trans-Dec-2-enoyl-CoA <=> (S)-Hydroxydecanoyl-CoA. (S)-Hydroxydecanoyl-CoA <=> trans-Dec-2-enoyl-CoA + H2O (R04744, EC 4.2.1.17). Catalysed by enoyl-CoA hydratase: AOA14_09810.
15. (S)-Hydroxydecanoyl-CoA <=> 3-Oxodecanoyl-CoA. (S)-Hydroxydecanoyl-CoA + NAD+ <=> 3-Oxodecanoyl-CoA + NADH + H+ (R04743, EC 1.1.1.35). Catalysed by 3-hydroxyacyl-CoA dehydrogenase: AOA14_09825.
16. 3-Oxodecanoyl-CoA <=> Octanoyl-CoA + Acetyl-CoA. Octanoyl-CoA + Acetyl-CoA <=> CoA + 3-Oxodecanoyl-CoA (R03778, EC 2.3.1.16). Catalysed by acetyl-CoA acyltransferase: AOA14_03410, AOA14_09035.
17. Octanoyl-CoA => trans-Oct-2-enoyl-CoA. Octanoyl-CoA + FAD <=> trans-Oct-2-enoyl-CoA + FADH2 (R03777, EC 1.3.8.7). Catalysed by acyl-CoA dehydrogenase: AOA14_03615, AOA14_04375, AOA14_04975, AOA14_09030, AOA14_09855, AOA14_10625, AOA14_13670, AOA14_13680, AOA14_14450, AOA14_14830.
18. trans-Oct-2-enoyl-CoA <=> (S)-3-Hydroxyoctanoyl-CoA. (S)-3-Hydroxyoctanoyl-CoA <=> trans-Oct-2-enoyl-CoA + H2O (R04746, EC 4.2.1.17). Catalysed by enoyl-CoA hydratase: AOA14_09810.
19. (S)-3-Hydroxyoctanoyl-CoA <=> 3-Oxooctanoyl-CoA. (S)-3-Hydroxyoctanoyl-CoA + NAD+ <=> 3-Oxooctanoyl-CoA + NADH + H+ (R04745, EC 1.1.1.35). Catalysed by 3-hydroxyacyl-CoA dehydrogenase: AOA14_09825.
20. 3-Oxooctanoyl-CoA <=> Hexanoyl-CoA + Acetyl-CoA. Hexanoyl-CoA + Acetyl-CoA <=> CoA + 3-Oxooctanoyl-CoA (R04747, EC 2.3.1.16). Catalysed by acetyl-CoA acyltransferase: AOA14_03410, AOA14_09035.
21. Hexanoyl-CoA => trans-Hex-2-enoyl-CoA. Hexanoyl-CoA + FAD <=> trans-Hex-2-enoyl-CoA + FADH2 (R04751, EC 1.3.8.7). Catalysed by acyl-CoA dehydrogenase: AOA14_03615, AOA14_04375, AOA14_04975, AOA14_09030, AOA14_09855, AOA14_10625, AOA14_13670, AOA14_13680, AOA14_14450, AOA14_14830.
22. trans-Hex-2-enoyl-CoA <=> (S)-Hydroxyhexanoyl-CoA. (S)-Hydroxyhexanoyl-CoA <=> trans-Hex-2-enoyl-CoA + H2O (R04749, EC 4.2.1.17). Catalysed by enoyl-CoA hydratase: AOA14_09810.
23. (S)-Hydroxyhexanoyl-CoA <=> 3-Oxohexanoyl-CoA. (S)-Hydroxyhexanoyl-CoA + NAD+ <=> 3-Oxohexanoyl-CoA + NADH + H+ (R04748, EC 1.1.1.35). Catalysed by 3-hydroxyacyl-CoA dehydrogenase: AOA14_09825.
24. 3-Oxohexanoyl-CoA <=> Butanoyl-CoA + Acetyl-CoA. Acetyl-CoA + Butanoyl-CoA <=> CoA + 3-Oxohexanoyl-CoA (R01177, EC 2.3.1.16, 2.3.1.9). Catalysed by acetyl-CoA C-acetyltransferase: AOA14_01795, AOA14_01800, AOA14_03410, AOA14_09035, AOA14_11415, AOA14_14065, AOA14_14410, AOA14_14810.
25. Butanoyl-CoA <=> Crotonoyl-CoA. Butanoyl-CoA + FAD <=> FADH2 + Crotonoyl-CoA (R01175, EC 1.3.8.7). Catalysed by acyl-CoA dehydrogenase: AOA14_03615, AOA14_04375, AOA14_04975, AOA14_09030, AOA14_09855, AOA14_10625, AOA14_13670, AOA14_13680, AOA14_14450, AOA14_14830.
26. Crotonoyl-CoA <=> (S)-3-Hydroxybutanoyl-CoA. (S)-3-Hydroxybutanoyl-CoA <=> Crotonoyl-CoA + H2O (R03026, EC 4.2.1.17). Catalysed by enoyl-CoA hydratase: AOA14_09810.
27. (S)-3-Hydroxybutanoyl-CoA <=> Acetoacetyl-CoA. (S)-3-Hydroxybutanoyl-CoA + NAD+ <=> Acetoacetyl-CoA + NADH + H+ (R01975, EC 1.1.1.35). Catalysed by 3-hydroxyacyl-CoA dehydrogenase: AOA14_09825.
28. Acetoacetyl-CoA <=> Acetyl-CoA. 2 Acetyl-CoA <=> CoA + Acetoacetyl-CoA (R00238, EC 2.3.1.16, 2.3.1.9). Catalysed by acetyl-CoA C-acetyltransferase: AOA14_01795, AOA14_01800, AOA14_03410, AOA14_09035, AOA14_11415, AOA14_14065, AOA14_14410, AOA14_14810.

[Reaction sequence 3 (genes listed for only part of it)]
1. Acetyl-CoA => Malonyl-CoA. ATP + Acetyl-CoA + HCO3- <=> ADP + Orthophosphate + Malonyl-CoA (R00742, EC 6.4.1.2). Catalysed by acetyl-CoA carboxylase, biotin carboxylase subunit: AOA14_17690; acetyl-CoA carboxylase carboxyl transferase subunit alpha: AOA14_11470; acetyl-CoA carboxylase carboxyl transferase subunit beta: AOA14_15810; acetyl-CoA carboxylase biotin carboxyl carrier protein: AOA14_17685.
2. Malonyl-CoA => Malonyl-[acyl-carrier protein]. Malonyl-CoA + Acyl-carrier protein <=> CoA + Malonyl-[acyl-carrier protein] (R01626, EC 2.3.1.39). Catalysed by [acyl-carrier-protein] S-malonyltransferase: AOA14_02010, AOA14_09430.
3. From the substrate of step 1: Acetyl-CoA => Acetyl-[acyl-carrier protein]. Reaction R01624. No gene is listed for this step.
4. Acetyl-[acyl-carrier protein] + Malonyl-[acyl-carrier protein] => Acetoacetyl-[acp]. Reaction R04355 (AOA14_00090), as in step 1 of reaction sequence 1.
Alternative to steps 3-4: Acetyl-CoA + Malonyl-[acyl-carrier protein] => Acetoacetyl-[acp]. Acetyl-CoA + Malonyl-[acyl-carrier protein] <=> Acetoacetyl-[acp] + CoA + CO2 (R10707, EC 2.3.1.180). Catalysed by 3-oxoacyl-[acyl-carrier-protein] synthase III: AOA14_17580.

[Further reactions]
Hexadecanoic acid => Palmitoyl-CoA. ATP + Hexadecanoic acid + CoA <=> AMP + Palmitoyl-CoA + Diphosphate (R01280, EC 6.2.1.3). Catalysed by long-chain-fatty-acid---CoA ligase: AOA14_02265, AOA14_05050, AOA14_12435, AOA14_18645.
Hexadecanoyl-[acp] => 3-Oxostearoyl-[acp]. Hexadecanoyl-[acp] + Malonyl-[acyl-carrier protein] <=> 3-Oxostearoyl-[acp] + Acyl-carrier protein + CO2 (R07762, EC 2.3.1.179). Catalysed by 3-oxoacyl-[acyl-carrier-protein] synthase II: AOA14_00090.
3-Oxostearoyl-[acp] => (3R)-3-Hydroxyoctadecanoyl-[acyl-carrier protein]. 3-Oxostearoyl-[acp] + NADPH + H+ <=> (3R)-3-Hydroxyoctadecanoyl-[acyl-carrier protein] + NADP+ (R07763, EC 1.1.1.100). Catalysed by 3-oxoacyl-[acyl-carrier protein] reductase: AOA14_01255, AOA14_02005, AOA14_02700, AOA14_03210, AOA14_04355, AOA14_05340, AOA14_11275, AOA14_13660, AOA14_16185.
(3R)-3-Hydroxyoctadecanoyl-[acyl-carrier protein] => (2E)-Octadecenoyl-[acp]. (3R)-3-Hydroxyoctadecanoyl-[acyl-carrier protein] <=> (2E)-Octadecenoyl-[acp] + H2O (R07764, EC 2.3.1.-, 4.2.1.-). Catalysed by 3-hydroxyacyl-[acyl-carrier-protein] dehydratase: AOA14_02085.
(2E)-Octadecenoyl-[acp] => Octadecanoyl-[acyl-carrier protein]. (2E)-Octadecenoyl-[acp] + NADH + H+ <=> Octadecanoyl-[acyl-carrier protein] + NAD+ (R07765, EC 1.3.1.9). Catalysed by enoyl-[acyl-carrier protein] reductase I: AOA14_12330; enoyl-[acyl-carrier protein] reductase II: AOA14_01395.

This pathway is Fatty acid metabolism - Sphingopyxis terrae subsp. terrae.
KEGG pathway ster01212
Class: Pathway map

[Modules complete in this genome]
beta-Oxidation, acyl-CoA synthesis (M00086)
Fatty acid biosynthesis, initiation (M00082)
Fatty acid biosynthesis, elongation (M00083)
beta-Oxidation (M00087)
